Lysine degradation in Afipia carboxidovorans OM5
Subsystem of KBase model GCF_000218565.1, a genome-scale metabolic model of Afipia carboxidovorans OM5. It holds 3 reactions and 4 genes.
The model file names no subsystems; reactions are grouped by the subsystem or pathway that their identifiers have in BiGG, VMH, KEGG or MetaCyc, so a group may be only a fragment of its pathway.

1. 6-Amino-2-oxohexanoate cyclation (rxn02916_c0)
   2-Oxo-6-aminocaproate -> H2O + H+ + delta1-Piperideine-2-carboxylate  (cytosol)

2. L-Lysine 2,3-aminomutase (rxn00321_c0), EC 5.4.3.2
   L-Lysine <-> L-beta-Lysine  (cytosol)
   Genes: OCA5_RS10065

3. Butanoyl-CoA:(acceptor) 2,3-oxidoreductase (rxn00868_c0), EC 1.3.1.44, 1.3.8.1
   NADH + H+ + Crotonyl-CoA -> NAD + Butyryl-CoA  (cytosol)
   Genes: OCA5_RS06065 and OCA5_RS09855 and OCA5_RS13840

Genes: OCA5_RS10065, OCA5_RS06065, OCA5_RS09855, OCA5_RS13840